lane821s003041_shovill (franciscozorrilla/soil_auxo): Purine metabolism
Organism: an organism or community that the file does not name
4 reactions and 4 genes.
The model file names no subsystems; reactions are grouped by the subsystem or pathway that their identifiers have in BiGG, VMH, KEGG or MetaCyc, so a group may be only a fragment of its pathway.

1. Allantoin transport in via proton symport (ALLTNt2r)
   Allantoin [extracellular space] + H+ [extracellular space] → Allantoin [cytosol] + H+ [cytosol]
   Genes: contig00018_17

2. Deoxyadenosine kinase (DADNK), EC 2.7.1.145, 2.7.1.74, 2.7.1.76
   ATP + Deoxyadenosine → ADP + DAMP + H+  (cytosol)
   Genes: contig00034_15

3. Deoxyguanosine kinase (DGNSK), EC 2.7.1.113, 2.7.1.145, 2.7.1.74
   ATP + Deoxyguanosine → ADP + DGMP + H+  (cytosol)
   Genes: contig00034_14

4. Nucleoside diphosphate kinase  ATPIDP (NDPK9), EC 2.7.4.6
   ATP + IDP ⇌ ADP + ITP  (cytosol)
   Genes: contig00018_76

Genes: contig00018_17, contig00034_15, contig00034_14, contig00018_76